One subsystem of iNaus (maureencarey/paradigm), a genome-scale metabolic model of an organism or community that the file does not name: 5 reactions.
The model file names no subsystems; reactions are grouped by the subsystem or pathway that their identifiers have in BiGG, VMH, KEGG or MetaCyc, so a group may be only a fragment of its pathway.

1. Methionine adenosyltransferase, EC 2.5.1.6
   ATP + H2O + L-Methionine → S-Adenosyl-L-methionine + Phosphate + Diphosphate  (cytoplasm)

2. Diphthine synthase, EC 2.1.1.98
   S-Adenosyl-L-methionine + 2 3 Carboxy 3 aminopropyl L histidine → S-Adenosyl-L-homocysteine + 2 3 Carboxy 3 methylammonio propyl L histidine + H+  (cytoplasm)

3. Adenosylhomocysteinase, EC 3.3.1.1
   S-Adenosyl-L-homocysteine + H2O → Adenosine + L-Homocysteine  (cytoplasm)

4. O succinylhomoserine lyase  H2S, EC 2.5.1.-, 2.5.1.48
   Hydrogen sulfide + O-Succinyl-L-homoserine → L-Homocysteine + Succinate  (cytoplasm)

5. Methionine adenosyltransferase, mitochondria, EC 2.5.1.6
   ATP + H2O + L-Methionine → S-Adenosyl-L-methionine + H+ + Phosphate + Diphosphate  (cytoplasm)

Subsystem: Methionine Metabolism